Organism: Homo sapiens
Category: Metabolite Pathway / Metabolic

Steps
1. NADH + Dihydroxyacetone phosphate + Hydrogen Ion => NAD + Glycerol 3-phosphate; catalyst: Glycerol-3-phosphate dehydrogenase [NAD(+)], cytoplasmic (GPD1)
2. Tetradecanoyl-CoA + Glycerol 3-phosphate => Coenzyme A + LPA(14:0/0:0); catalyst: Glycerol-3-phosphate acyltransferase 1, mitochondrial (GPAM)
3. LPA(14:0/0:0) + Erucoyl-CoA => Coenzyme A + PA(14:0/22:1(13Z)); catalyst: 1-acyl-sn-glycerol-3-phosphate acyltransferase alpha (AGPAT1)
4. Water + PA(14:0/22:1(13Z)) => Phosphate + DG(14:0/22:1(13Z)/0:0); catalyst: Phosphatidate phosphatase LPIN1 (LPIN1)
5. Arachidonyl-CoA + DG(14:0/22:1(13Z)/0:0) => TG(14:0/22:1(13Z)/20:4(5Z,8Z,11Z,14Z)) + Coenzyme A; catalyst: Diacylglycerol O-acyltransferase 1 (DGAT1)

Linked pathways
Glycolysis via Dihydroxyacetone phosphate

Proteins
Glycerol-3-phosphate acyltransferase 1, mitochondrial (GPAM, Q9HCL2); Glycerol-3-phosphate dehydrogenase [NAD(+)], cytoplasmic (GPD1, P21695); 1-acyl-sn-glycerol-3-phosphate acyltransferase alpha (AGPAT1, Q99943); Diacylglycerol O-acyltransferase 1 (DGAT1, O75907); Phosphatidate phosphatase LPIN1 (LPIN1, Q14693)

Metabolites
Arachidonyl-CoA; Coenzyme A; DG(14:0/22:1(13Z)/0:0); Dihydroxyacetone phosphate; Erucoyl-CoA; Glycerol 3-phosphate; Hydrogen Ion; LPA(14:0/0:0); NAD; NADH; PA(14:0/22:1(13Z)); Phosphate; TG(14:0/22:1(13Z)/20:4(5Z,8Z,11Z,14Z)); Tetradecanoyl-CoA; Water

Description
A triglyceride (TG, triacylglycerol, TAG, or triacylglyceride) is an ester derived from glycerol and three fatty acids. Triglycerides are the main constituents of body fat in humans and other animals, as well as vegetable fat. They are also present in the blood to enable the bidirectional transference of adipose fat and blood glucose from the liver, and are a major component of human skin oils. (Wikipedia) De novo biosynthesis of triglycerides is also known as the phosphatidic acid pathway, and it is mainly associated with the liver and adipose tissue. All membrane-localized enzymes are coloured dark green in the image. First, dihydroxyacetone phosphate (or glycerone phosphate) from glycolysis is used by the cytosolic enzyme glycerol-3-phosphate dehydrogenase [NAD(+)] to synthesize sn-glycerol 3-phosphate. Second, the mitochondrial outer membrane enzyme glycerol-3-phosphate acyltransferase esterifies an acyl-group to the sn-1 position of sn-glycerol 3-phosphate to form 1-acyl-sn-glycerol 3-phosphate (lysophosphatidic acid or LPA). The next three steps are localized to the endoplasmic reticulum membrane. The enzyme 1-acyl-sn-glycerol-3-phosphate acyltransferase converts LPA into phosphatidic acid (1,2-diacyl-sn-glycerol 3-phosphate) by esterifying an acyl-group to the sn-2 position of the glycerol backbone. Next, magnesium-dependent phosphatidate phosphatase catalyzes the conversion of phosphatidic acid into diacylglycerol. Last, the enzyme diacylglycerol O-acyltransferase synthesizes triacylglycerol from diacylglycerol and a fatty acyl-CoA.

References
PMID 18238778, PMID 21873652, PMID 16214399, PMID 8944226, PMID 24549054, PMID 7772607, PMID 14702039, PMID 17974005

Pathway: De Novo Triacylglycerol Biosynthesis TG(14:0/22:1(13Z)/20:4(5Z,8Z,11Z,14Z)) (SMP0016562, PW017437)